One subsystem of AGORA2 Campylobacter coli H56, a genome-scale metabolic model of Campylobacter coli H56, version 2.01: 3 reactions and 6 genes.

- acyl carrier protein + Acetyl-CoA <-> Acetyl-ACP + CoA in the cytosol. Acetyl Coenzyme A Acp Transacylase (EC 2.3.1.38), encoded by CCO96_RS05730 and (CCO96_RS02255 or CCO96_RS07915).
- (S)-3-Hydroxyacyl-CoA + NAD+ <-> 3-Oxoacyl-CoA + H+ + NADH in the cytosol. (3S)-3-Hydroxyacyl-CoA:NAD+ oxidoreductase, encoded by WP_002792712.1.
- O2 + Palmitoyl-CoA (n-C16:0CoA) + All-trans-Retinol -> Retinyl Palmitate + CoA + H2O in the cytosol. Palmitoyl-CoA:retinol O-acyltransferase, encoded by CCO96_RS05995 or WP_002784232.1.

Genes: CCO96_RS05730, CCO96_RS02255, CCO96_RS07915, WP_002792712.1, CCO96_RS05995, WP_002784232.1

Subsystem: Fatty acid oxidation